One subsystem of ecModel (SysBioChalmers/EnzymeConstrained_humanModels), a genome-scale metabolic model of Homo sapiens: 3258 reactions and 332 genes (part 10 of 14).

- 0.0044803 prot_Q6P1M0 [extracellular] + pmet_HMR_8941 [extracellular] → Na+ [cytosol] + stearate [cytosol]. (No3), encoded by SLC27A4.
- ATP [cytosol] + H2O [cytosol] + oleate [cytosol] → ADP [cytosol] + oleate [extracellular] + Pi [cytosol]. HMR_0265, encoded by ABCA1.
- oleate → pmet_HMR_0262 in the extracellular. (arm), encoded by FABP3 or SLC27A1 or SLC27A3 or FABP5 or SLC27A4.
- 4.6296e-05 prot_P05413 [extracellular] + pmet_HMR_0262 [extracellular] → oleate [cytosol]. (No1), encoded by FABP3.
- ATP [cytosol] + H2O [cytosol] + oleate [cytosol] → ADP [cytosol] + H+ [cytosol] + oleate [extracellular] + Pi [cytosol]. ATP-Binding Cassette (ABC) Tcdb:3.A.1.211.1 (EC 1.3.3.6), encoded by ABCA1.
- Na+ + oleate → pmet_HMR_8940 in the extracellular. (arm), encoded by SLC27A1 or SLC27A3 or SLC27A4.
- 4.6296e-05 prot_Q6PCB7 [extracellular] + pmet_HMR_8940 [extracellular] → Na+ [cytosol] + oleate [cytosol]. (No1), encoded by SLC27A1.
- 4.6296e-05 prot_Q5K4L6 [extracellular] + pmet_HMR_8940 [extracellular] → Na+ [cytosol] + oleate [cytosol]. (No2), encoded by SLC27A3.
- 4.6296e-05 prot_Q6P1M0 [extracellular] + pmet_HMR_8940 [extracellular] → Na+ [cytosol] + oleate [cytosol]. (No3), encoded by SLC27A4.
- ATP [cytosol] + CoA [cytosol] + oleate [extracellular] + 4.6296e-05 prot_Q6P1M0 [extracellular] → AMP [cytosol] + oleoyl-CoA [cytosol] + PPi [cytosol]. Uptake of Octadecenoate (No1), encoded by SLC27A4.
- 4.6296e-05 prot_Q6PCB7 [extracellular] + pmet_HMR_0262 [extracellular] → oleate [cytosol]. (No2), encoded by SLC27A1.
- 4.6296e-05 prot_Q5K4L6 [extracellular] + pmet_HMR_0262 [extracellular] → oleate [cytosol]. (No3), encoded by SLC27A3.
- 4.6296e-05 prot_Q01469 [extracellular] + pmet_HMR_0262 [extracellular] → oleate [cytosol]. (No4), encoded by FABP5.
- 4.6296e-05 prot_Q6P1M0 [extracellular] + pmet_HMR_0262 [extracellular] → oleate [cytosol]. (No5), encoded by SLC27A4.
- ATP [cytosol] + H2O [cytosol] + nonadecylic acid [cytosol] → ADP [cytosol] + nonadecylic acid [extracellular] + Pi [cytosol]. HMR 0281, encoded by ABCA1.
- nonadecylic acid → pmet_HMR_0278 in the extracellular. (arm), encoded by FABP3 or SLC27A1 or SLC27A3 or FABP5 or SLC27A4.
- 4.6296e-05 prot_P05413 [extracellular] + pmet_HMR_0278 [extracellular] → nonadecylic acid [cytosol]. (No1), encoded by FABP3.
- 4.6296e-05 prot_Q6PCB7 [extracellular] + pmet_HMR_0278 [extracellular] → nonadecylic acid [cytosol]. (No2), encoded by SLC27A1.
- 4.6296e-05 prot_Q5K4L6 [extracellular] + pmet_HMR_0278 [extracellular] → nonadecylic acid [cytosol]. (No3), encoded by SLC27A3.
- 4.6296e-05 prot_Q01469 [extracellular] + pmet_HMR_0278 [extracellular] → nonadecylic acid [cytosol]. (No4), encoded by FABP5.
- 4.6296e-05 prot_Q6P1M0 [extracellular] + pmet_HMR_0278 [extracellular] → nonadecylic acid [cytosol]. (No5), encoded by SLC27A4.
- ATP [cytosol] + H2O [cytosol] + mead acid [cytosol] → ADP [cytosol] + mead acid [extracellular] + Pi [cytosol]. HMR 0307, encoded by ABCA1.
- mead acid → pmet_HMR_0304 in the extracellular. (arm), encoded by FABP3 or SLC27A1 or SLC27A3 or FABP5 or SLC27A4.
- 4.6296e-05 prot_P05413 [extracellular] + pmet_HMR_0304 [extracellular] → mead acid [cytosol]. (No1), encoded by FABP3.
- 4.6296e-05 prot_Q6PCB7 [extracellular] + pmet_HMR_0304 [extracellular] → mead acid [cytosol]. (No2), encoded by SLC27A1.
- 4.6296e-05 prot_Q5K4L6 [extracellular] + pmet_HMR_0304 [extracellular] → mead acid [cytosol]. (No3), encoded by SLC27A3.
- 4.6296e-05 prot_Q01469 [extracellular] + pmet_HMR_0304 [extracellular] → mead acid [cytosol]. (No4), encoded by FABP5.
- 4.6296e-05 prot_Q6P1M0 [extracellular] + pmet_HMR_0304 [extracellular] → mead acid [cytosol]. (No5), encoded by SLC27A4.
- ATP [cytosol] + H2O [cytosol] + tricosanoic acid [cytosol] → ADP [cytosol] + Pi [cytosol] + tricosanoic acid [extracellular]. HMR 0329, encoded by ABCA1.
- tricosanoic acid → pmet_HMR_0326 in the extracellular. (arm), encoded by FABP3 or SLC27A1 or SLC27A3 or FABP5 or SLC27A4.
- 4.6296e-05 prot_P05413 [extracellular] + pmet_HMR_0326 [extracellular] → tricosanoic acid [cytosol]. (No1), encoded by FABP3.
- 4.6296e-05 prot_Q6PCB7 [extracellular] + pmet_HMR_0326 [extracellular] → tricosanoic acid [cytosol]. (No2), encoded by SLC27A1.
- 4.6296e-05 prot_Q5K4L6 [extracellular] + pmet_HMR_0326 [extracellular] → tricosanoic acid [cytosol]. (No3), encoded by SLC27A3.
- 4.6296e-05 prot_Q01469 [extracellular] + pmet_HMR_0326 [extracellular] → tricosanoic acid [cytosol]. (No4), encoded by FABP5.
- 4.6296e-05 prot_Q6P1M0 [extracellular] + pmet_HMR_0326 [extracellular] → tricosanoic acid [cytosol]. (No5), encoded by SLC27A4.
- ATP [cytosol] + H2O [cytosol] + nervonic acid [cytosol] → ADP [cytosol] + nervonic acid [extracellular] + Pi [cytosol]. HMR_0339, encoded by ABCA1.
- nervonic acid → pmet_HMR_0336 in the extracellular. (arm), encoded by FABP3 or SLC27A1 or SLC27A3 or FABP5 or SLC27A4.
- 4.6296e-05 prot_P05413 [extracellular] + pmet_HMR_0336 [extracellular] → nervonic acid [cytosol]. (No1), encoded by FABP3.
- 4.6296e-05 prot_Q6PCB7 [extracellular] + pmet_HMR_0336 [extracellular] → nervonic acid [cytosol]. (No2), encoded by SLC27A1.
- 4.6296e-05 prot_Q5K4L6 [extracellular] + pmet_HMR_0336 [extracellular] → nervonic acid [cytosol]. (No3), encoded by SLC27A3.
- 4.6296e-05 prot_Q01469 [extracellular] + pmet_HMR_0336 [extracellular] → nervonic acid [cytosol]. (No4), encoded by FABP5.
- 4.6296e-05 prot_Q6P1M0 [extracellular] + pmet_HMR_0336 [extracellular] → nervonic acid [cytosol]. (No5), encoded by SLC27A4.
- Na+ + nervonic acid → pmet_HMR_8947 in the extracellular. (arm), encoded by SLC27A1 or SLC27A3 or SLC27A4.
- 4.6296e-05 prot_Q6PCB7 [extracellular] + pmet_HMR_8947 [extracellular] → Na+ [cytosol] + nervonic acid [cytosol]. (No1), encoded by SLC27A1.
- 4.6296e-05 prot_Q5K4L6 [extracellular] + pmet_HMR_8947 [extracellular] → Na+ [cytosol] + nervonic acid [cytosol]. (No2), encoded by SLC27A3.
- 4.6296e-05 prot_Q6P1M0 [extracellular] + pmet_HMR_8947 [extracellular] → Na+ [cytosol] + nervonic acid [cytosol]. (No3), encoded by SLC27A4.
- ATP [cytosol] + H2O [cytosol] + nervonic acid [extracellular] → pmet_NRVNCABCt [cytosol]. Transport of 15-Tetracosenoate, Diffusion (arm), encoded by SLC27A5 or SLC27A1 or SLC27A3 or SLC27A4.
- 0.00017815 prot_Q9Y2P5 [extracellular] + pmet_NRVNCABCt [cytosol] → ADP [cytosol] + H+ [cytosol] + nervonic acid [cytosol] + Pi [cytosol]. Transport of 15-Tetracosenoate, Diffusion (No1), encoded by SLC27A5.
- 4.6296e-05 prot_Q6PCB7 [extracellular] + pmet_NRVNCABCt [cytosol] → ADP [cytosol] + H+ [cytosol] + nervonic acid [cytosol] + Pi [cytosol]. Transport of 15-Tetracosenoate, Diffusion (No2), encoded by SLC27A1.
- 4.6296e-05 prot_Q5K4L6 [extracellular] + pmet_NRVNCABCt [cytosol] → ADP [cytosol] + H+ [cytosol] + nervonic acid [cytosol] + Pi [cytosol]. Transport of 15-Tetracosenoate, Diffusion (No3), encoded by SLC27A3.
- 4.6296e-05 prot_Q6P1M0 [extracellular] + pmet_NRVNCABCt [cytosol] → ADP [cytosol] + H+ [cytosol] + nervonic acid [cytosol] + Pi [cytosol]. Transport of 15-Tetracosenoate, Diffusion (No4), encoded by SLC27A4.
- ATP [cytosol] + H2O [cytosol] + ximenic acid [cytosol] → ADP [cytosol] + Pi [cytosol] + ximenic acid [extracellular]. HMR 0347, encoded by ABCA1.
- ximenic acid → pmet_HMR_0344 in the extracellular. (arm), encoded by FABP3 or SLC27A1 or SLC27A3 or FABP5 or SLC27A4.
- 4.6296e-05 prot_P05413 [extracellular] + pmet_HMR_0344 [extracellular] → ximenic acid [cytosol]. (No1), encoded by FABP3.
- 4.6296e-05 prot_Q6PCB7 [extracellular] + pmet_HMR_0344 [extracellular] → ximenic acid [cytosol]. (No2), encoded by SLC27A1.
- 4.6296e-05 prot_Q5K4L6 [extracellular] + pmet_HMR_0344 [extracellular] → ximenic acid [cytosol]. (No3), encoded by SLC27A3.
- 4.6296e-05 prot_Q01469 [extracellular] + pmet_HMR_0344 [extracellular] → ximenic acid [cytosol]. (No4), encoded by FABP5.
- 4.6296e-05 prot_Q6P1M0 [extracellular] + pmet_HMR_0344 [extracellular] → ximenic acid [cytosol]. (No5), encoded by SLC27A4.
- ATP [cytosol] + H2O [cytosol] + linolenate [cytosol] → ADP [cytosol] + linolenate [extracellular] + Pi [cytosol]. HMR_0351, encoded by ABCA1.
- linolenate → pmet_HMR_0348 in the extracellular. (arm), encoded by FABP3 or SLC27A1 or SLC27A3 or FABP5 or SLC27A4.
- 4.6296e-05 prot_P05413 [extracellular] + pmet_HMR_0348 [extracellular] → linolenate [cytosol]. (No1), encoded by FABP3.
- ATP [cytosol] + H2O [cytosol] + linolenate [cytosol] → ADP [cytosol] + H+ [cytosol] + linolenate [extracellular] + Pi [cytosol]. ATP-Binding Cassette (ABC) Tcdb:3.A.1.211.1, encoded by ABCA1.
- 4.6296e-05 prot_Q6PCB7 [extracellular] + pmet_HMR_0348 [extracellular] → linolenate [cytosol]. (No2), encoded by SLC27A1.
- 4.6296e-05 prot_Q5K4L6 [extracellular] + pmet_HMR_0348 [extracellular] → linolenate [cytosol]. (No3), encoded by SLC27A3.
- 4.6296e-05 prot_Q01469 [extracellular] + pmet_HMR_0348 [extracellular] → linolenate [cytosol]. (No4), encoded by FABP5.
- 4.6296e-05 prot_Q6P1M0 [extracellular] + pmet_HMR_0348 [extracellular] → linolenate [cytosol]. (No5), encoded by SLC27A4.
- ATP [cytosol] + H2O [cytosol] + stearidonic acid [cytosol] → ADP [cytosol] + Pi [cytosol] + stearidonic acid [extracellular]. HMR_0355, encoded by ABCA1.
- stearidonic acid → pmet_HMR_0352 in the extracellular. (arm), encoded by FABP3 or SLC27A1 or SLC27A3 or FABP5 or SLC27A4.
- 4.6296e-05 prot_P05413 [extracellular] + pmet_HMR_0352 [extracellular] → stearidonic acid [cytosol]. (No1), encoded by FABP3.
- ATP [cytosol] + H2O [cytosol] + stearidonic acid [cytosol] → ADP [cytosol] + H+ [cytosol] + Pi [cytosol] + stearidonic acid [extracellular]. ATP-Binding Cassette (ABC) Tcdb:3.A.1.211.1 (EC 1.3.3.6), encoded by ABCA1.
- 4.6296e-05 prot_Q6PCB7 [extracellular] + pmet_HMR_0352 [extracellular] → stearidonic acid [cytosol]. (No2), encoded by SLC27A1.
- 4.6296e-05 prot_Q5K4L6 [extracellular] + pmet_HMR_0352 [extracellular] → stearidonic acid [cytosol]. (No3), encoded by SLC27A3.
- 4.6296e-05 prot_Q01469 [extracellular] + pmet_HMR_0352 [extracellular] → stearidonic acid [cytosol]. (No4), encoded by FABP5.
- 4.6296e-05 prot_Q6P1M0 [extracellular] + pmet_HMR_0352 [extracellular] → stearidonic acid [cytosol]. (No5), encoded by SLC27A4.
- ATP [cytosol] + H2O [cytosol] + omega-3-arachidonic acid [cytosol] → ADP [cytosol] + omega-3-arachidonic acid [extracellular] + Pi [cytosol]. HMR 0359, encoded by ABCA1.
- omega-3-arachidonic acid → pmet_HMR_0356 in the extracellular. (arm), encoded by FABP3 or SLC27A1 or SLC27A3 or FABP5 or SLC27A4.
- 4.6296e-05 prot_P05413 [extracellular] + pmet_HMR_0356 [extracellular] → omega-3-arachidonic acid [cytosol]. (No1), encoded by FABP3.
- 4.6296e-05 prot_Q6PCB7 [extracellular] + pmet_HMR_0356 [extracellular] → omega-3-arachidonic acid [cytosol]. (No2), encoded by SLC27A1.
- 4.6296e-05 prot_Q5K4L6 [extracellular] + pmet_HMR_0356 [extracellular] → omega-3-arachidonic acid [cytosol]. (No3), encoded by SLC27A3.
- 4.6296e-05 prot_Q01469 [extracellular] + pmet_HMR_0356 [extracellular] → omega-3-arachidonic acid [cytosol]. (No4), encoded by FABP5.
- 4.6296e-05 prot_Q6P1M0 [extracellular] + pmet_HMR_0356 [extracellular] → omega-3-arachidonic acid [cytosol]. (No5), encoded by SLC27A4.
- ATP [cytosol] + H2O [cytosol] + linoleate [cytosol] → ADP [cytosol] + linoleate [extracellular] + Pi [cytosol]. HMR_0399, encoded by ABCA1.
- linoleate → pmet_HMR_0396 in the extracellular. (arm), encoded by FABP3 or SLC27A1 or SLC27A3 or FABP5 or SLC27A4.
- 4.6296e-05 prot_P05413 [extracellular] + pmet_HMR_0396 [extracellular] → linoleate [cytosol]. (No1), encoded by FABP3.
- ATP [cytosol] + H2O [cytosol] + linoleate [cytosol] → ADP [cytosol] + H+ [cytosol] + linoleate [extracellular] + Pi [cytosol]. ATP-Binding Cassette (ABC) Tcdb:3.A.1.211.1 (EC 1.3.3.6), encoded by ABCA1.
- ATP [cytosol] + CoA [cytosol] + linoleate [extracellular] + 4.6296e-05 prot_Q6P1M0 [extracellular] → AMP [cytosol] + linoleoyl-CoA [cytosol] + PPi [cytosol]. Uptake of Linoleic Acid (No1), encoded by SLC27A4.
- ATP [cytosol] + H2O [cytosol] + linoleoyl-CoA [cytosol] → ADP [cytosol] + linoleoyl-CoA [peroxisome] + Pi [cytosol]. HMR_3013, encoded by IDH3G or PDZD4 or ABCD1 or SLC6A8 or SSR4 or BCAP31 or PLXNB3 or L1CAM.
- ATP [cytosol] + H2O [cytosol] + linoleoyl-CoA [cytosol] → ADP [cytosol] + H+ [cytosol] + linoleoyl-CoA [peroxisome] + Pi [cytosol]. ATP-Binding Cassette (ABC) Tcdb:3.A.1.203.3, encoded by ABCD1.
- 4.6296e-05 prot_Q6PCB7 [extracellular] + pmet_HMR_0396 [extracellular] → linoleate [cytosol]. (No2), encoded by SLC27A1.
- 4.6296e-05 prot_Q5K4L6 [extracellular] + pmet_HMR_0396 [extracellular] → linoleate [cytosol]. (No3), encoded by SLC27A3.
- 4.6296e-05 prot_Q01469 [extracellular] + pmet_HMR_0396 [extracellular] → linoleate [cytosol]. (No4), encoded by FABP5.
- 4.6296e-05 prot_Q6P1M0 [extracellular] + pmet_HMR_0396 [extracellular] → linoleate [cytosol]. (No5), encoded by SLC27A4.
- glucosylceramide pool [cytosol] → glucosylceramide pool [extracellular]. HMR 0770, encoded by GLTP.
- glucosylceramide pool [extracellular] → glucosylceramide pool [cytosol]. (reversible), encoded by GLTP.
- glucosylceramide pool [cytosol] → glucosylceramide pool [lysosome]. HMR 0769, no gene assigned.
- glucosylceramide pool [lysosome] → glucosylceramide pool [cytosol]. (reversible), no gene assigned.
- glucosylceramide pool [cytosol] → glucosylceramide pool [Golgi apparatus]. HMR_8146, encoded by CERT1.
- glucosylceramide pool [Golgi apparatus] → glucosylceramide pool [cytosol]. (reversible), encoded by CERT1.
- glucosylceramide pool [cytosol] → glucosylceramide pool [endoplasmic reticulum]. HMR_0768, encoded by CERT1.
- ATP [cytosol] + cholesterol [cytosol] + H2O [cytosol] → ADP [cytosol] + cholesterol [extracellular] + Pi [cytosol]. HMR_1911, encoded by ABCA1.
- O2- [cytosol] → O2- [extracellular]. HMR_3959, no gene assigned.
- O2- [extracellular] → O2- [cytosol]. (reversible), no gene assigned.
- O2- [cytosol] → O2- [mitochondria]. HMR_8411, no gene assigned.
- O2- [mitochondria] → O2- [cytosol]. (reversible), no gene assigned.
- O2- [cytosol] → O2- [peroxisome]. HMR_8414, no gene assigned.
- O2- [peroxisome] → O2- [cytosol]. (reversible), no gene assigned.
- O2- [cytosol] → O2- [nucleus]. HMR_8412, no gene assigned.
- O2- [nucleus] → O2- [cytosol]. (reversible), no gene assigned.
- fructose [cytosol] → fructose [extracellular]. HMR_4321, encoded by SLC2A11 or SLC2A8 or SLC2A5.
- fructose [extracellular] → fructose [cytosol]. (reversible), encoded by SLC2A11 or SLC2A8 or SLC2A5.
- galactose [cytosol] → galactose [extracellular]. HMR_4858, encoded by SLC2A1 or SLC2A8 or SLC2A10.
- galactose [extracellular] → galactose [cytosol]. (reversible), encoded by SLC2A1 or SLC2A8 or SLC2A10.
- inositol [cytosol] → inositol [extracellular]. HMR_4861, encoded by SLC2A13.
- inositol [extracellular] + Na+ [extracellular] → inositol [cytosol] + Na+ [cytosol]. HMR_8911, encoded by SLC5A3.
- inositol [cytosol] → inositol [endoplasmic reticulum]. HMR_4860, no gene assigned.
- inositol [extracellular] + 2 Na+ [extracellular] → inositol [cytosol] + 2 Na+ [cytosol]. HMR_8912, encoded by SLC5A3.
- H+ [extracellular] + inositol [extracellular] → H+ [cytosol] + inositol [cytosol]. HMR_9611, encoded by SLC2A13.
- inositol [extracellular] → inositol [cytosol]. (reversible), encoded by SLC2A13.
- UTP [cytosol] → UTP [extracellular]. HMR_4947, no gene assigned.
- UTP [extracellular] → UTP [cytosol]. (reversible), no gene assigned.
- UTP → pmet_HMR_7796 in the cytosol. (arm), encoded by (NUP160 and NUP133 and NUP37 and NUP98 and NUP107 and NUP43 and NUP85) or NUP50 or NUP188 or NUP93 or NUP88 or NUP155 or NUP153 or NUP214 or NUP42 or NUP54 or NUP58 or RANBP2 or NUP205 or NUP35 or NUP62 or LENG9.
- pmet_HMR_7796 [cytosol] + 7.0146e-10 prot_P52948 [extracellular] + 7.0146e-10 prot_P57740 [extracellular] + 7.0146e-10 prot_Q12769 [extracellular] + 7.0146e-10 prot_Q8NFH3 [extracellular] + 7.0146e-10 prot_Q8NFH4 [extracellular] + 7.0146e-10 prot_Q8WUM0 [extracellular] + 7.0146e-10 prot_Q9BW27 [extracellular] → UTP [nucleus]. (No1), encoded by NUP160 and NUP133 and NUP37 and NUP98 and NUP107 and NUP43 and NUP85.
- UTP → pmet_HMR_7796_REV in the nucleus. (reversible) (arm), encoded by (NUP160 and NUP133 and NUP37 and NUP98 and NUP107 and NUP43 and NUP85) or NUP50 or NUP188 or NUP93 or NUP88 or NUP155 or NUP153 or NUP214 or NUP42 or NUP54 or NUP58 or RANBP2 or NUP205 or NUP35 or NUP62 or LENG9.
- 7.0146e-10 prot_P52948 [extracellular] + 7.0146e-10 prot_P57740 [extracellular] + 7.0146e-10 prot_Q12769 [extracellular] + 7.0146e-10 prot_Q8NFH3 [extracellular] + 7.0146e-10 prot_Q8NFH4 [extracellular] + 7.0146e-10 prot_Q8WUM0 [extracellular] + 7.0146e-10 prot_Q9BW27 [extracellular] + pmet_HMR_7796_REV [nucleus] → UTP [cytosol]. (reversible) (No1), encoded by NUP160 and NUP133 and NUP37 and NUP98 and NUP107 and NUP43 and NUP85.
- 7.0146e-10 prot_Q9UKX7 [extracellular] + pmet_HMR_7796_REV [nucleus] → UTP [cytosol]. (reversible) (No2), encoded by NUP50.
- 7.0146e-10 prot_Q5SRE5 [extracellular] + pmet_HMR_7796_REV [nucleus] → UTP [cytosol]. (reversible) (No3), encoded by NUP188.
- 7.0146e-10 prot_Q8N1F7 [extracellular] + pmet_HMR_7796_REV [nucleus] → UTP [cytosol]. (reversible) (No4), encoded by NUP93.
- 7.0146e-10 prot_Q99567 [extracellular] + pmet_HMR_7796_REV [nucleus] → UTP [cytosol]. (reversible) (No5), encoded by NUP88.
- 7.0146e-10 prot_O75694 [extracellular] + pmet_HMR_7796_REV [nucleus] → UTP [cytosol]. (reversible) (No6), encoded by NUP155.
- 7.0146e-10 prot_P49790 [extracellular] + pmet_HMR_7796_REV [nucleus] → UTP [cytosol]. (reversible) (No7), encoded by NUP153.
- 7.0146e-10 prot_P35658 [extracellular] + pmet_HMR_7796_REV [nucleus] → UTP [cytosol]. (reversible) (No8), encoded by NUP214.
- 7.0146e-10 prot_O15504 [extracellular] + pmet_HMR_7796_REV [nucleus] → UTP [cytosol]. (reversible) (No9), encoded by NUP42.
- 7.0146e-10 prot_Q7Z3B4 [extracellular] + pmet_HMR_7796_REV [nucleus] → UTP [cytosol]. (reversible) (No10), encoded by NUP54.
- 7.0146e-10 prot_Q9BVL2 [extracellular] + pmet_HMR_7796_REV [nucleus] → UTP [cytosol]. (reversible) (No11), encoded by NUP58.
- 1.4245e-05 prot_P49792 [extracellular] + pmet_HMR_7796_REV [nucleus] → UTP [cytosol]. (reversible) (No12), encoded by RANBP2.
- 7.0146e-10 prot_Q92621 [extracellular] + pmet_HMR_7796_REV [nucleus] → UTP [cytosol]. (reversible) (No13), encoded by NUP205.
- 7.0146e-10 prot_Q8NFH5 [extracellular] + pmet_HMR_7796_REV [nucleus] → UTP [cytosol]. (reversible) (No14), encoded by NUP35.
- 7.0146e-10 prot_P37198 [extracellular] + pmet_HMR_7796_REV [nucleus] → UTP [cytosol]. (reversible) (No15), encoded by NUP62.
- pmet_HMR_7796 [cytosol] + 7.0146e-10 prot_Q9UKX7 [extracellular] → UTP [nucleus]. (No2), encoded by NUP50.
- pmet_HMR_7796 [cytosol] + 7.0146e-10 prot_Q5SRE5 [extracellular] → UTP [nucleus]. (No3), encoded by NUP188.
- pmet_HMR_7796 [cytosol] + 7.0146e-10 prot_Q8N1F7 [extracellular] → UTP [nucleus]. (No4), encoded by NUP93.
- pmet_HMR_7796 [cytosol] + 7.0146e-10 prot_Q99567 [extracellular] → UTP [nucleus]. (No5), encoded by NUP88.
- pmet_HMR_7796 [cytosol] + 7.0146e-10 prot_O75694 [extracellular] → UTP [nucleus]. (No6), encoded by NUP155.
- pmet_HMR_7796 [cytosol] + 7.0146e-10 prot_P49790 [extracellular] → UTP [nucleus]. (No7), encoded by NUP153.
- pmet_HMR_7796 [cytosol] + 7.0146e-10 prot_P35658 [extracellular] → UTP [nucleus]. (No8), encoded by NUP214.
- pmet_HMR_7796 [cytosol] + 7.0146e-10 prot_O15504 [extracellular] → UTP [nucleus]. (No9), encoded by NUP42.
- pmet_HMR_7796 [cytosol] + 7.0146e-10 prot_Q7Z3B4 [extracellular] → UTP [nucleus]. (No10), encoded by NUP54.
- pmet_HMR_7796 [cytosol] + 7.0146e-10 prot_Q9BVL2 [extracellular] → UTP [nucleus]. (No11), encoded by NUP58.
- pmet_HMR_7796 [cytosol] + 1.4245e-05 prot_P49792 [extracellular] → UTP [nucleus]. (No12), encoded by RANBP2.
- pmet_HMR_7796 [cytosol] + 7.0146e-10 prot_Q92621 [extracellular] → UTP [nucleus]. (No13), encoded by NUP205.
- pmet_HMR_7796 [cytosol] + 7.0146e-10 prot_Q8NFH5 [extracellular] → UTP [nucleus]. (No14), encoded by NUP35.
- pmet_HMR_7796 [cytosol] + 7.0146e-10 prot_P37198 [extracellular] → UTP [nucleus]. (No15), encoded by NUP62.
- choline [cytosol] → choline [extracellular]. HMR_4954, encoded by SLC44A1 or SLC44A2 or SLC44A3 or SLC22A5.
- choline [extracellular] → choline [cytosol]. (reversible), encoded by SLC44A1 or SLC44A2 or SLC44A3 or SLC22A5.
- creatine [cytosol] → creatine [extracellular]. HMR_4992, encoded by SLC6A8.
- creatine [extracellular] + 2 Na+ [extracellular] → creatine [cytosol] + 2 Na+ [cytosol]. HMR_8429, encoded by SLC6A8.
- creatine [extracellular] → creatine [cytosol]. (reversible), encoded by SLC6A8.
- ethanol [cytosol] → ethanol [extracellular]. HMR_5000, no gene assigned.
- ethanol [extracellular] → ethanol [cytosol]. (reversible), no gene assigned.
- ethanol [cytosol] → ethanol [peroxisome]. HMR_8756, no gene assigned.
- ethanol [peroxisome] → ethanol [cytosol]. (reversible), no gene assigned.
- cytidine [cytosol] → cytidine [extracellular]. HMR_5003, encoded by SLC29A1.
- cytidine [extracellular] → cytidine [cytosol]. (reversible), encoded by SLC29A1.
- cytidine [cytosol] → cytidine [lysosome]. HMR_7722, encoded by SLC29A3.
- cytidine [lysosome] → cytidine [cytosol]. (reversible), encoded by SLC29A3.
- deoxyuridine [cytosol] → deoxyuridine [extracellular]. HMR_5008, encoded by SLC29A1.
- deoxyuridine [extracellular] → deoxyuridine [cytosol]. (reversible), encoded by SLC29A1.
- pyridoxamine [cytosol] → pyridoxamine [extracellular]. HMR_5010, no gene assigned.
- pyridoxamine [extracellular] → pyridoxamine [cytosol]. (reversible), no gene assigned.
- glucose [cytosol] → glucose [extracellular]. HMR_5029, encoded by SLC2A1 or SLC2A11 or SLC2A8 or SLC2A5 or SLC2A6 or SLC2A10.
- glucose [extracellular] → glucose [cytosol]. (reversible), encoded by SLC2A1 or SLC2A11 or SLC2A8 or SLC2A5 or SLC2A6 or SLC2A10.
- glucose [cytosol] → glucose [Golgi apparatus]. HMR_7675, encoded by SLC2A1.
- glucose [Golgi apparatus] → glucose [cytosol]. (reversible), encoded by SLC2A1.
- glucose [cytosol] → glucose [endoplasmic reticulum]. HMR_5027, encoded by SLC2A1.
- glucose [endoplasmic reticulum] → glucose [cytosol]. (reversible), encoded by SLC2A1.
- adenosine [cytosol] → adenosine [extracellular]. HMR_5032, encoded by SLC29A1 or SLC29A4.
- adenosine [extracellular] + H+ [extracellular] → adenosine [cytosol] + H+ [cytosol]. Adenosine Transport Cnt3, encoded by SLC29A4.
- adenosine [cytosol] → adenosine [mitochondria]. HMR_5031, encoded by SLC29A1.
- adenosine [mitochondria] → adenosine [cytosol]. (reversible), encoded by SLC29A1.
- adenosine [cytosol] → adenosine [lysosome]. HMR_7714, encoded by SLC29A3.
- adenosine [lysosome] → adenosine [cytosol]. (reversible), encoded by SLC29A3.
- adenosine [cytosol] + H+ [cytosol] → adenosine [extracellular] + H+ [extracellular]. Adenosine Transport Cnt3 (reversible), encoded by SLC29A4.
- adenosine [extracellular] → adenosine [cytosol]. (reversible), encoded by SLC29A1 or SLC29A4.
- adenosine [cytosol] + inosine [extracellular] + 6.6138e-11 prot_P49327 [extracellular] → adenosine [extracellular] + inosine [cytosol]. (No1), encoded by FASN.
- adenosine [extracellular] + inosine [cytosol] + 6.6138e-11 prot_P49327 [extracellular] → adenosine [cytosol] + inosine [extracellular]. (reversible) (No1), encoded by FASN.
- inosine [extracellular] → inosine [cytosol]. (reversible), encoded by SLC29A1.
- inosine [cytosol] → inosine [extracellular]. HMR_5042, encoded by SLC29A1.
- thymidine [cytosol] → thymidine [extracellular]. HMR_5034, encoded by SLC29A1.
- thymidine [extracellular] → thymidine [cytosol]. (reversible), encoded by SLC29A1.
- thymidine [cytosol] → thymidine [mitochondria]. HMR_5033, encoded by SLC29A1.
- thymidine [mitochondria] → thymidine [cytosol]. (reversible), encoded by SLC29A1.
- thymidine [cytosol] → thymidine [lysosome]. HMR_7726, encoded by SLC29A3.
- thymidine [lysosome] → thymidine [cytosol]. (reversible), encoded by SLC29A3.
- uridine [cytosol] → uridine [extracellular]. HMR_5035, encoded by SLC29A1.
- uridine [extracellular] → uridine [cytosol]. (reversible), encoded by SLC29A1.
- uridine [cytosol] → uridine [mitochondria]. HMR_7719, encoded by SLC29A1.
- uridine [mitochondria] → uridine [cytosol]. (reversible), encoded by SLC29A1.
- uridine [cytosol] → uridine [lysosome]. HMR_7718, encoded by SLC29A3.
- uridine [lysosome] → uridine [cytosol]. (reversible), encoded by SLC29A3.
- apoA1 [cytosol] → apoA1 [extracellular]. HMR_5206, no gene assigned.
- apoA1 [extracellular] → apoA1 [lysosome]. HMR_5204, no gene assigned.
- apoA1 [extracellular] → apoA1 [cytosol]. (reversible), no gene assigned.
- methanol [cytosol] → methanol [extracellular]. HMR_5296, no gene assigned.
- methanol [extracellular] → methanol [cytosol]. (reversible), no gene assigned.
- methanol [cytosol] → methanol [lysosome]. HMR_8753, no gene assigned.
- methanol [lysosome] → methanol [cytosol]. (reversible), no gene assigned.
- H+ [extracellular] + zinc [extracellular] → H+ [cytosol] + zinc [cytosol]. HMR_5989, encoded by SLC7A6 or SLC39A14 or SLC11A2 or SLC39A8 or SLC39A6 or SLC39A3 or SLC39A1 or SLC39A4 or SLC39A10.
- zinc [cytosol] → zinc [extracellular]. HMR_6370, encoded by SLC30A1.
- thyroxine [cytosol] → thyroxine [extracellular]. HMR_6055, encoded by SLC16A2 or SLCO3A1.
- thyroxine [extracellular] → thyroxine [cytosol]. (reversible), encoded by SLC16A2 or SLCO3A1.
- triiodothyronine [cytosol] → triiodothyronine [extracellular]. HMR_6056, encoded by SLC16A2.
- triiodothyronine [extracellular] → triiodothyronine [cytosol]. (reversible), encoded by SLC16A2.
- H+ [extracellular] + thiamin [extracellular] → H+ [cytosol] + thiamin [cytosol]. HMR_6059, encoded by SLC19A2.
- H+ [extracellular] + thiamin [cytosol] → H+ [cytosol] + thiamin [extracellular]. Thiamine Transport in via Proton Antiport (reversible), encoded by SLC19A2.
- H+ [cytosol] + thiamin [extracellular] → H+ [extracellular] + thiamin [cytosol]. Thiamine Transport in via Proton Antiport, encoded by SLC19A2.
- noradrenaline [cytosol] → noradrenaline [extracellular]. HMR_6241, encoded by SLC29A4.
- noradrenaline [extracellular] → noradrenaline [cytosol]. (reversible), encoded by SLC29A4.
- 2 ATP [cytosol] + 2 H2O [cytosol] + 3 noradrenaline [cytosol] → 2 ADP [cytosol] + 3 noradrenaline [extracellular] + 2 Pi [cytosol]. HMR_7637, encoded by SLC18A2.
- ATP [cytosol] + H2O [cytosol] + noradrenaline [cytosol] → ADP [cytosol] + H+ [cytosol] + noradrenaline [extracellular] + Pi [cytosol]. Secretion of Noradrenaline  via Secretory Vesicle (ATP Driven) (EC 2.7.7.18), encoded by SLC18A2.
- serotonin [cytosol] → serotonin [extracellular]. HMR_6243, encoded by SLC29A4.
- H+ [extracellular] + serotonin [extracellular] → H+ [cytosol] + serotonin [cytosol]. Serotonin Transport by Ent4, encoded by SLC29A4.
- H+ [cytosol] + serotonin [cytosol] → H+ [extracellular] + serotonin [extracellular]. Serotonin Transport by Ent4 (reversible), encoded by SLC29A4.
- serotonin [extracellular] → serotonin [cytosol]. (reversible), encoded by SLC29A4.
- prostaglandin F2alpha [extracellular] → prostaglandin F2alpha [cytosol]. HMR_6247, encoded by SLCO2A1.
- prostaglandin D2 [extracellular] → prostaglandin D2 [cytosol]. HMR_6266, encoded by SLCO2A1.
- deoxyguanosine [cytosol] → deoxyguanosine [extracellular]. HMR_6366, encoded by SLC29A1.
- deoxyguanosine [extracellular] → deoxyguanosine [cytosol]. (reversible), encoded by SLC29A1.
- deoxyguanosine [cytosol] → deoxyguanosine [mitochondria]. HMR_4997, encoded by SLC29A1.
- deoxyadenosine [cytosol] → deoxyadenosine [extracellular]. HMR_6367, encoded by SLC29A1.
- deoxyadenosine [extracellular] → deoxyadenosine [cytosol]. (reversible), encoded by SLC29A1.
- deoxycytidine [cytosol] → deoxycytidine [extracellular]. HMR_6368, encoded by SLC29A1.
- deoxycytidine [extracellular] → deoxycytidine [cytosol]. (reversible), encoded by SLC29A1.
- deoxycytidine [cytosol] → deoxycytidine [mitochondria]. HMR_8475, encoded by SLC29A1.
- deoxycytidine [mitochondria] → deoxycytidine [cytosol]. (reversible), encoded by SLC29A1.
- deoxycytidine [cytosol] → deoxycytidine [nucleus]. HMR 8476, encoded by SLC29A1.
- deoxycytidine [nucleus] → deoxycytidine [cytosol]. (reversible), encoded by SLC29A1.
- alpha-tocotrienol [cytosol] → alpha-tocotrienol [extracellular]. HMR_6424, no gene assigned.
- alpha-tocotrienol [extracellular] → alpha-tocotrienol [cytosol]. (reversible), no gene assigned.
- gamma-tocopherol [cytosol] → gamma-tocopherol [extracellular]. HMR_6462, no gene assigned.
- gamma-tocopherol [extracellular] → gamma-tocopherol [cytosol]. (reversible), no gene assigned.
- alpha-tocopherol [cytosol] → alpha-tocopherol [extracellular]. HMR_6474, encoded by NPC1L1 and SCARB1.
- alpha-tocopherol [extracellular] → alpha-tocopherol [cytosol]. (reversible), encoded by NPC1L1 and SCARB1.
- alpha-tocopherol [cytosol] + ATP [cytosol] + H2O [cytosol] → ADP [cytosol] + alpha-tocopherol [extracellular] + H+ [cytosol] + Pi [cytosol]. Efflux of Alpha-Tocopherol into the Lyphatics in Chylomicrons, encoded by ABCA1.
- hydrogen-cyanide [cytosol] → hydrogen-cyanide [extracellular]. HMR_6516, no gene assigned.
- hydrogen-cyanide [extracellular] → hydrogen-cyanide [cytosol]. (reversible), no gene assigned.
- dopamine [cytosol] → dopamine [extracellular]. HMR_6732, encoded by SLC29A4.
- dopamine [extracellular] + H+ [extracellular] → dopamine [cytosol] + H+ [cytosol]. Dopa Transport by Ent4, encoded by SLC29A4.
- 2 ATP [cytosol] + 3 dopamine [cytosol] + 2 H2O [cytosol] → 2 ADP [cytosol] + 3 dopamine [extracellular] + 2 Pi [cytosol]. HMR_7636, encoded by SLC18A2.
- dopamine [extracellular] → dopamine [cytosol]. (reversible), encoded by SLC29A4.
- ATP [cytosol] + dopamine [cytosol] + H2O [cytosol] → ADP [cytosol] + dopamine [extracellular] + H+ [cytosol] + Pi [cytosol]. Secretion of Dopamine via Secretory Vesicle (ATP Driven) (EC 2.1.1.6), encoded by SLC18A2.
- dopamine [cytosol] + H+ [cytosol] → dopamine [extracellular] + H+ [extracellular]. Dopa Transport by Ent4 (reversible), encoded by SLC29A4.
- Ca2+ [cytosol] + 3 Na+ [extracellular] → Ca2+ [extracellular] + 3 Na+ [cytosol]. HMR_7630, encoded by SLC8A1.
- Ca2+ [extracellular] + 4 Na+ [cytosol] + NH4+ [extracellular] → Ca2+ [cytosol] + 4 Na+ [extracellular] + NH4+ [cytosol]. Na+/Ca2+-NH4+ Antiport, encoded by SLC24A1.
- Ca2+ [cytosol] + K+ [cytosol] + 4 Na+ [extracellular] → Ca2+ [extracellular] + K+ [extracellular] + 4 Na+ [cytosol]. HMR_7631, encoded by SLC24A1 or SLC24A3.
- Ca2+ [cytosol] + 4 Na+ [extracellular] + NH3 [cytosol] → Ca2+ [extracellular] + 4 Na+ [cytosol] + NH3 [extracellular]. HMR_7632, encoded by SLC24A1.
- Ca2+ [cytosol] + 4 Na+ [extracellular] + NH4+ [cytosol] → Ca2+ [extracellular] + 4 Na+ [cytosol] + NH4+ [extracellular]. Na+/Ca2+-NH4+ Antiport (reversible), encoded by SLC24A1.
- ATP + 2 Ca2+ + H2O → pmet_HMR_7629 in the cytosol. (arm), encoded by ATP2C1 or ATP2B4 or ATP2B1 or ATP2A3 or ATP2A2 or ATP2A1.
- pmet_HMR_7629 [cytosol] + 2.1368e-06 prot_P98194 [extracellular] → ADP [cytosol] + 2 Ca2+ [extracellular] + Pi [cytosol]. (No1), encoded by ATP2C1.
- pmet_HMR_7629 [cytosol] + 2.1368e-06 prot_P23634 [extracellular] → ADP [cytosol] + 2 Ca2+ [extracellular] + Pi [cytosol]. (No2), encoded by ATP2B4.
- pmet_HMR_7629 [cytosol] + 2.1368e-06 prot_P20020 [extracellular] → ADP [cytosol] + 2 Ca2+ [extracellular] + Pi [cytosol]. (No3), encoded by ATP2B1.
- pmet_HMR_7629 [cytosol] + 2.1368e-06 prot_Q93084 [extracellular] → ADP [cytosol] + 2 Ca2+ [extracellular] + Pi [cytosol]. (No4), encoded by ATP2A3.
- pmet_HMR_7629 [cytosol] + 2.1368e-06 prot_P16615 [extracellular] → ADP [cytosol] + 2 Ca2+ [extracellular] + Pi [cytosol]. (No5), encoded by ATP2A2.
- pmet_HMR_7629 [cytosol] + 2.1368e-06 prot_O14983 [extracellular] → ADP [cytosol] + 2 Ca2+ [extracellular] + Pi [cytosol]. (No6), encoded by ATP2A1.
- ATP + Ca2+ + H2O → pmet_CAATPS in the cytosol. Ca ATPase (arm), encoded by ATP2B4 or ATP2B1.
- 1.8643e-06 prot_P23634 [extracellular] + pmet_CAATPS [cytosol] → ADP [cytosol] + Ca2+ [extracellular] + H+ [extracellular] + Pi [cytosol]. Ca ATPase (No1), encoded by ATP2B4.
- 1.8643e-06 prot_P20020 [extracellular] + pmet_CAATPS [cytosol] → ADP [cytosol] + Ca2+ [extracellular] + H+ [extracellular] + Pi [cytosol]. Ca ATPase (No2), encoded by ATP2B1.
- 3 adrenaline [cytosol] + 2 ATP [cytosol] + 2 H2O [cytosol] → 2 ADP [cytosol] + 3 adrenaline [extracellular] + 2 Pi [cytosol]. HMR_7635, encoded by SLC18A2.
- adrenaline [extracellular] → adrenaline [cytosol]. (reversible), encoded by SLC29A4.
- adrenaline [cytosol] → adrenaline [extracellular]. HMR_9192, encoded by SLC29A4.
- adrenaline [cytosol] + ATP [cytosol] + H2O [cytosol] → ADP [cytosol] + adrenaline [extracellular] + H+ [cytosol] + Pi [cytosol]. Adrenaline Secretion via Secretory Vesicle (ATP Driven), encoded by SLC18A2.
- D-aspartate [extracellular] + H+ [extracellular] + K+ [cytosol] + 3 Na+ [extracellular] → D-aspartate [cytosol] + H+ [cytosol] + K+ [extracellular] + 3 Na+ [cytosol]. HMR_7639, encoded by SLC1A3 or SLC1A1 or SLC1A7.
- D-aspartate [cytosol] → D-aspartate [extracellular]. D-Aspartate Transport, Extracellular, no gene assigned.
- D-aspartate [extracellular] → D-aspartate [cytosol]. D-Aspartate Transport, Extracellular (reversible), no gene assigned.
- PNP [cytosol] → PNP [extracellular]. HMR_7690, no gene assigned.
- PNP [extracellular] → PNP [cytosol]. (reversible), no gene assigned.
- ATP [cytosol] + cAMP [cytosol] + H2O [cytosol] → ADP [cytosol] + cAMP [extracellular] + Pi [cytosol]. HMR_7691, encoded by ABCC5 or ABCC4.
- ATP [cytosol] + cGMP [cytosol] + H2O [cytosol] → ADP [cytosol] + cGMP [extracellular] + Pi [cytosol]. HMR_7692, encoded by ABCC5 or ABCC4.
- heme [cytosol] → heme [extracellular]. HMR_7735, encoded by SLC46A1.
- heme [extracellular] → heme [cytosol]. (reversible), encoded by SLC46A1.
- heme [cytosol] → heme [mitochondria]. HMR_4760, encoded by ABCB6.
- heme [mitochondria] → heme [cytosol]. (reversible), encoded by ABCB6.
- ethanolamine [cytosol] → ethanolamine [extracellular]. HMR_7896, no gene assigned.
- ethanolamine [extracellular] → ethanolamine [cytosol]. (reversible), no gene assigned.
- ITP [cytosol] → ITP [extracellular]. HMR 7898, no gene assigned.
- ITP [extracellular] → ITP [cytosol]. (reversible), no gene assigned.
- dITP [cytosol] → dITP [extracellular]. HMR 7900, no gene assigned.
- dITP [extracellular] → dITP [cytosol]. (reversible), no gene assigned.
- ATP [cytosol] + estrone-glucuronide [cytosol] + H2O [cytosol] → ADP [cytosol] + estrone-glucuronide [extracellular] + Pi [cytosol]. HMR_7964, encoded by ABCC3.
- androsterone-glucuronide [cytosol] + ATP [cytosol] + H2O [cytosol] → ADP [cytosol] + androsterone-glucuronide [extracellular] + Pi [cytosol]. HMR_7967, encoded by ABCC1.
- ATP [cytosol] + etiocholan-3alpha-ol-17-one 3-glucuronide [cytosol] + H2O [cytosol] → ADP [cytosol] + etiocholan-3alpha-ol-17-one 3-glucuronide [extracellular] + Pi [cytosol]. HMR_7982, encoded by ABCC1.
- 16-glucuronide-estriol [cytosol] + ATP [cytosol] + H2O [cytosol] → 16-glucuronide-estriol [extracellular] + ADP [cytosol] + Pi [cytosol]. HMR_7986, encoded by ABCC1.
- 5alpha-dihydrotestosterone-glucuronide [cytosol] + ATP [cytosol] + H2O [cytosol] → 5alpha-dihydrotestosterone-glucuronide [extracellular] + ADP [cytosol] + Pi [cytosol]. HMR_7990, encoded by ABCC1.
- 3,4-dihydroxyphenylethyleneglycol [cytosol] → 3,4-dihydroxyphenylethyleneglycol [extracellular]. HMR_8080, no gene assigned.
- 3,4-dihydroxyphenylethyleneglycol [extracellular] → 3,4-dihydroxyphenylethyleneglycol [cytosol]. (reversible), no gene assigned.
- digalactosylceramidesulfate [cytosol] → digalactosylceramidesulfate [extracellular]. HMR_8214, no gene assigned.
- digalactosylceramidesulfate [extracellular] → digalactosylceramidesulfate [cytosol]. (reversible), no gene assigned.
- ATP [cytosol] + digalactosylceramidesulfate [cytosol] + H2O [cytosol] → ADP [cytosol] + digalactosylceramidesulfate [extracellular] + H+ [cytosol] + Pi [cytosol]. Extracellular Transport of Digalactosylceramidesulfate, Active Transport (EC 3.6.3.44), encoded by ABCC1.
- acetyl-CoA [cytosol] → acetyl-CoA [Golgi apparatus]. HMR_8225, encoded by SLC33A1.
- acetyl-CoA [Golgi apparatus] → acetyl-CoA [cytosol]. (reversible), encoded by SLC33A1.
- acetyl-CoA [cytosol] → acetyl-CoA [endoplasmic reticulum]. Acetyl Coenzyme A Transport, encoded by SLC33A1.
- acetyl-CoA [endoplasmic reticulum] → acetyl-CoA [cytosol]. Acetyl Coenzyme A Transport (reversible), encoded by SLC33A1.
- L-arabinose [cytosol] → L-arabinose [extracellular]. HMR_8340, no gene assigned.
- L-arabinose [extracellular] → L-arabinose [cytosol]. (reversible), no gene assigned.
- chitin-component [cytosol] → chitin-component [extracellular]. HMR 8374, no gene assigned.

Subsystem: Transport reactions